Pathway: Two-component system - Plantactinospora sp. KBS50
KEGG pathway plk02020
Organism: Plantactinospora sp. KBS50 (Prokaryotes > Bacteria > Actinomycetota > Plantactinospora)
The steps and any description are KEGG's general ones. This genome's genes are matched to them by orthology.
Class: Environmental Information Processing > Signal transduction

[Interactions and regulation (reference wiring, genes placed by orthology)]
Orthophosphate is linked to CIK06_28545 [phoR] (relation type not given).
Orthophosphate is linked to CIK06_26170 [senX3] (relation type not given).
CIK06_26170 [senX3] activates CIK06_15870 [regX3]/CIK06_26165 [regX3] by phosphorylation.
CIK06_15870 [regX3]/CIK06_26165 [regX3] induces expression of CIK06_00900 [ALP], pstS and CIK06_26170 [senX3].
Potassium cation activates CIK06_16925 [kdpD].
CIK06_16925 [kdpD] activates CIK06_16930 [kdpE] by phosphorylation.
CIK06_16930 [kdpE] induces expression of CIK06_16920 [kdpC].
CIK06_00250 [desK] activates CIK06_00255 [desR] by phosphorylation.
CIK06_08285 [mprB] activates CIK06_08280 [mprA] by phosphorylation.
CIK06_08280 [mprA] induces expression of CIK06_02970 [pepD]/CIK06_06835 [pepD]/CIK06_23915 [pepD].
CO is linked to CIK06_09685 [devS] (relation type not given).
CIK06_09685 [devS] activates CIK06_09680 [devR] by phosphorylation.
Nitric oxide is linked to CIK06_09685 [devS] (relation type not given).
CIK06_05290 [mtrB]/CIK06_15280 [mtrB]/CIK06_15865 [mtrB] activates CIK06_05285 [mtrA]/CIK06_15275 [mtrA] by phosphorylation.
CIK06_05285 [mtrA]/CIK06_15275 [mtrA] induces expression of CIK06_00005 [dnaA].
CIK06_07115 [glnD] activates CIK06_07110 [glnB].

[Genes]
CIK06_28545: PAS domain-containing sensor histidine kinase [K07636; EC 2.7.13.3]
CIK06_00900: hypothetical protein [K01077; EC 3.1.3.1]
CIK06_22195: alkaline phosphatase [K01113; EC 3.1.3.1]
CIK06_26170: two-component sensor histidine kinase [K07768; EC 2.7.13.3]
CIK06_15870: DNA-binding response regulator [K07776]
CIK06_26165: DNA-binding response regulator [K07776]
pstS (CIK06_26440): phosphate ABC transporter substrate-binding protein PstS [K02040]
CIK06_16925: histidine kinase [K07646; EC 2.7.13.3]
CIK06_16930: DNA-binding response regulator [K07667]
CIK06_16920: K+-transporting ATPase subunit C [K01548]
CIK06_17550: hypothetical protein [K07793]
CIK06_17620: hypothetical protein [K07793]
CIK06_17555: hypothetical protein [K07794]
CIK06_08285: hypothetical protein [K07653; EC 2.7.13.3]
CIK06_08280: DNA-binding response regulator [K07669]
CIK06_02970: peptidase S1 [K08372; EC 3.4.21.-]
CIK06_06835: peptidase S1 [K08372; EC 3.4.21.-]
CIK06_23915: peptidase S1 [K08372; EC 3.4.21.-]
CIK06_05290: two-component sensor histidine kinase [K07654; EC 2.7.13.3]
CIK06_15280: hypothetical protein [K07654; EC 2.7.13.3]
CIK06_15865: two-component sensor histidine kinase [K07654; EC 2.7.13.3]
CIK06_05285: DNA-binding response regulator [K07670]
CIK06_15275: DNA-binding response regulator [K07670]
CIK06_00005: hypothetical protein [K02313]
CIK06_09135: hypothetical protein [K03367; EC 6.1.1.13]
CIK06_10115: D-alanyl-D-alanine dipeptidase [K08641; EC 3.4.13.22]
CIK06_13590: endonuclease [K18353]
CIK06_24200: CoA ester lyase [K01644; EC 4.1.3.34]
CIK06_07935: NAD-dependent malic enzyme [K00027; EC 1.1.1.38]
CIK06_24010: NAD-dependent malic enzyme [K00027; EC 1.1.1.38]
CIK06_22695: LuxR family transcriptional regulator [K07684]
CIK06_03545: hypothetical protein [K07689]
CIK06_09185: hypothetical protein [K07689]
CIK06_00250: hypothetical protein [K07778; EC 2.7.13.3]
CIK06_00255: DNA-binding response regulator [K07693]
CIK06_09685: ATPase [K07682; EC 2.7.13.3]
CIK06_09680: DNA-binding response regulator [K07695]
CIK06_02200: hypothetical protein [K02283; EC 7.4.2.8]
CIK06_01215: secretion system protein [K12510]
CIK06_01210: secretion system protein [K12511]
CIK06_02210: secretion system protein [K12511]
CIK06_07115: [protein-PII] uridylyltransferase [K00990; EC 2.7.7.59]
CIK06_07110: transcriptional regulator [K04751]
CIK06_07435: glutamine synthetase [K01915; EC 6.3.1.2]
glnA (CIK06_21005): type I glutamate--ammonia ligase [K01915; EC 6.3.1.2]
glnA (CIK06_21035): type I glutamate--ammonia ligase [K01915; EC 6.3.1.2]
CIK06_00935: acetyl-CoA acetyltransferase [K00626; EC 2.3.1.9]
CIK06_04970: acetyl-CoA acetyltransferase [K00626; EC 2.3.1.9]
CIK06_23020: acetyl-CoA acetyltransferase [K00626; EC 2.3.1.9]
CIK06_06530: C4-dicarboxylate transporter DctA [K11103]
CIK06_13375: hypothetical protein [K10914]
CIK06_20635: Crp/Fnr family transcriptional regulator [K10914]
CIK06_27150: Crp/Fnr family transcriptional regulator [K10914]
CIK06_13395: cytochrome ubiquinol oxidase subunit I [K00425; EC 7.1.1.7]
CIK06_14365: cytochrome ubiquinol oxidase subunit I [K00425; EC 7.1.1.7]
CIK06_25050: cytochrome ubiquinol oxidase subunit I [K00425; EC 7.1.1.7]
cydB (CIK06_13400): cytochrome d ubiquinol oxidase subunit II [K00426; EC 7.1.1.7]
cydB (CIK06_14370): cytochrome d ubiquinol oxidase subunit II [K00426; EC 7.1.1.7]
CIK06_25055: cytochrome D ubiquinol oxidase subunit II [K00426; EC 7.1.1.7]
CIK06_23295: phosphotyrosine protein phosphatase [K25307; EC 3.1.3.48]
CIK06_12295: UDP-N-acetylglucosamine 2-epimerase (non-hydrolyzing) [K01791; EC 5.1.3.14]
CIK06_07915: endoglucanase [K01179; EC 3.2.1.4]
CIK06_08520: endoglucanase [K01179; EC 3.2.1.4]
CIK06_12695: hypothetical protein [K01179; EC 3.2.1.4]
CIK06_15180: endoglucanase [K01179; EC 3.2.1.4]
CIK06_21725: glycosyl hydrolase [K01179; EC 3.2.1.4]
CIK06_25215: glycosyl hydrolase family 5 [K01179; EC 3.2.1.4]
CIK06_22940: cellulose 1,4-beta-cellobiosidase [K19668; EC 3.2.1.91]
